Limosilactobacillus_vaginalis_MAG_02_testmultiplegenomes (TheMEMOLab/SalmonMicrobialGenomeAtlas_SMGA): Pyrimidine synthesis
Organism: Limosilactobacillus vaginalis
5 reactions and 6 genes.

reaction | equation | compartment | EC | gene rule | PMID
Carbamoyl-Phosphate Synthase (Glutamine-Hydrolysing) | 2 ATP + L-glutamine + H2O + Bicarbonate → 2 ADP + Carbamoyl phosphate + L-glutamate + 2 H+ + phosphate | cytosol | 6.3.5.5 | Limosilactobacillus_vaginalis_MAG_02__testmultiplegenomes.RAST.CDS.658 and (Limosilactobacillus_vaginalis_MAG_02__testmultiplegenomes.RAST.CDS.268 or Limosilactobacillus_vaginalis_MAG_02__testmultiplegenomes.RAST.CDS.659) | -
CTP Synthase (Glutamine) | ATP + L-glutamine + H2O + UTP → ADP + CTP + L-glutamate + 2 H+ + phosphate | cytosol | 6.3.4.2 | Limosilactobacillus_vaginalis_MAG_02__testmultiplegenomes.RAST.CDS.1002 | -
dihydoorotic acid dehydrogenase NAD | (S)-dihydroorotate + NAD+ ⇌ H+ + NADH + Orotate | cytosol | - | Limosilactobacillus_vaginalis_MAG_02__testmultiplegenomes.RAST.CDS.366 | -
Orotidine-5-Phosphate Decarboxylase | H+ + Orotidine 5-phosphate → CO2 + UMP | cytosol | 4.1.1.23 | Limosilactobacillus_vaginalis_MAG_02__testmultiplegenomes.RAST.CDS.1023 | -
uridine kinase (UTP:Uridine) | Uridine + UTP → H+ + UDP + UMP | cytosol | - | - | -